Purine Ribonucleosides Degradation (SMP0489083)

Organism: Proteus mirabilis ATCC 29906
Category: Metabolite Pathway / Metabolic
Propagated by homology from SMP0002088

Summary:
Purine ribonucleoside degradation leads to the production of alpha-D-ribose-1-phosphate. Xanthosine is transported into the cytosol through a xapB. Once in the cytosol xanthosine interacts with phosphate through a xanthosine phosphorylase resulting in the release of a xanthine and a alpha-D-ribose-1-phosphate. Adenosine is transported through a nupC or a nupG transporter, once inside the cytosol it can either react with a phosphate through a adenosine phosphorylase resultin in the release of a adenine and an alpha-D-ribose-1-phosphate. Adenosine reacts with water and hydrogen ion through a adenosine deaminase resulting in the release of ammonium and inosine. Inosine reacts with phosphate through a inosine phosphorylase resulting in the release of a hypoxanthine and an alpha-D-ribose-1-phosphate. Guanosine reacts with a phosphate through a guanosine phosphorylase resulting in the release of a guanine and a alpha-D-ribose-1-phosphate.